Exchange and demand reactions in Ruminococcus bicirculans (ex Wegman et al. 2014)
Subsystem of 1160721.7 (emmamglass/ProbioticsAndWomensHealth), a genome-scale metabolic model of Ruminococcus bicirculans (ex Wegman et al. 2014). It holds 49 reactions.

Boundary reactions, extracellular, both ways: BIOT; H2O; Mg; Nicotinamide; L-Valine; Na+; L-Leucine; Adenosine; Mn2+; L-Histidine; L-Methionine; K+; L-Phenylalanine; Thyminose; L-Tryptophan; Riboflavin; Phosphate; Sulfate; Pyridoxol; Nitrate; Cl-; Folate; L-Proline; Thiamin; Fe2+; Ca2+; PAN; Trithionate; Cytidine; Co2+; L-Tyrosine; H+; D-mannose-6-phosphate; Nitrite; Menaquinol 8; L-Alanine; L-Arginine; L-Asparagine; L-Aspartate; L-Cysteine; L-Glutamine; L-Glutamate; Glycine; L-Isoleucine; L-Lysine; L-Serine; L-Threonine; D-Glucose.

Boundary reactions, cytosol, leaves the system: Biomass.